Glutathione metabolism in an organism or community that the file does not name
Subsystem of Model Exported from COBRA Toolbox (emilpaulitz/PCM), a genome-scale metabolic model of an organism or community that the file does not name. It holds 10 reactions and 7 genes.

- NADPH + H+, proton + Glutathione disulfide + 0.28052 prot_G00880 -> NADP+ + 2 Glutathione in the chloroplast. glutathione:NADP+ oxidoreductase (EC 1.8.1.7), encoded by ATTul_0_3G49620.
- Hydrogen peroxide + 2 Glutathione + 0.0106857 prot_Q9SZ54 -> 2 H2O, water + Glutathione disulfide in the chloroplast. glutathione:hydrogen-peroxide oxidoreductase (EC 1.11.1.9), encoded by At4g31870. Imported from aragem model, gpr from Uniprot
- H2O, water + Glutathione + 0.447474 prot_standard -> Glutamate + Cys-Gly in the chloroplast. glutathione gamma-glutamylaminopeptidase (EC 3.4.19.13), no gene assigned. Evidence and GPR from Uniprot or BRENDA
- Adenosine 5-triphosphate + Glutamate + Cysteine + 2.04857 prot_G01076 -> Adenosine 5-diphosphate + Orthophosphate + gamma-L-Glutamyl-L-cysteine in the chloroplast. L-glutamate:L-cysteine gamma-ligase (ADP-forming) (EC 6.3.2.2), encoded by ATTul_0_4G30510.
- Adenosine 5-triphosphate + Glycine + gamma-L-Glutamyl-L-cysteine + 1.06773 prot_P46416 -> Adenosine 5-diphosphate + Orthophosphate + Glutathione + 2 H+, proton in the chloroplast. gamma-L-glutamyl-L-cysteine:glycine ligase (ADP-forming) (EC 6.3.2.3), encoded by At5g27380. Imported from aragem model, gpr from Uniprot
- 2 Glutathione + Dehydroascorbate + 7.93404e-05 prot_Q8LE52 -> Ascorbate + Glutathione disulfide in the chloroplast. glutathione:dehydroascorbate oxidoreductase (EC 1.8.5.1), encoded by At5g16710. Imported from aragem model, gpr from Uniprot
- H2O, water + Cys-Gly + 0.143914 prot_Q8RX72 -> Glycine + Cysteine in the chloroplast. L-cysteinylglycine dipeptidase (EC 3.4.11.1, 3.4.11.2, 3.4.11.23, 3.4.13.-), encoded by At4g30910. Imported from aragem model, gpr from Uniprot
- H2O, water + Cys-Gly + 0.143954 prot_Q944P7 -> Glycine + Cysteine in the chloroplast. L-cysteinylglycine dipeptidase (EC 3.4.11.1, 3.4.11.2, 3.4.11.23, 3.4.13.-), encoded by At4g30920. Imported from aragem model, gpr from Uniprot
- NADP+ + Isocitrate + 0.447474 prot_standard -> NADPH + alpha-Ketoglutarate, 2-Oxoglutarate + CO2, carbon dioxide in the chloroplast. Isocitrate:NADP+ oxidoreductase (decarboxylating) (EC 1.1.1.42), no gene assigned.
- NADPH + alpha-Ketoglutarate, 2-Oxoglutarate + CO2, carbon dioxide + 0.447474 prot_standard -> NADP+ + Isocitrate in the chloroplast. Isocitrate:NADP+ oxidoreductase (decarboxylating) (reversible) (EC 1.1.1.42), no gene assigned.

Genes: ATTul_0_3G49620, At4g31870, At5g27380, ATTul_0_4G30510, At4g30910, At4g30920, At5g16710